Histidine metabolism in Vibrio campbellii ATCC BAA-1116
Subsystem of KBase model GCF_000017705.1, a genome-scale metabolic model of Vibrio campbellii ATCC BAA-1116. It holds 15 reactions and 14 genes.
The model file names no subsystems; reactions are grouped by the subsystem or pathway that their identifiers have in BiGG, VMH, KEGG or MetaCyc, so a group may be only a fragment of its pathway.

reaction | equation | compartment | EC | gene rule | PMID
5-Amino-2-oxopentanoate:2-oxoglutarate aminotransferase | 2-Oxoglutarate + L-histidinol-phosphate ⇌ L-Glutamate + imidazole acetol-phosphate | cytosol | 2.6.1.9 | VIBHAR_RS08595 | -
N-Formimino-L-glutamate formiminohydrolase | L-Glutamate + Formamide → H2O + N-Formimino-L-glutamate | cytosol | 3.5.3.8 | VIBHAR_RS09725 | -
1-(5-phospho-D-ribosyl)-ATP:diphosphate phospho-alpha-D-ribosyl-transferase | ATP + PRPP → PPi + H+ + Phosphoribosyl-ATP | cytosol | 2.4.2.17 | VIBHAR_RS08585 | -
Phosphoribosyl-ATP pyrophosphohydrolase | H2O + Phosphoribosyl-ATP → PPi + 2 H+ + Phosphoribosyl-AMP | cytosol | 3.6.1.31 | VIBHAR_RS08620 | -
1-(5-phospho-D-ribosyl)-AMP 1,6-hydrolase | H2O + Phosphoribosyl-AMP ⇌ phosphoribosylformiminoaicar-phosphate | cytosol | 3.5.4.19 | VIBHAR_RS08620 | -
N-(5'-Phospho-D-ribosylformimino)-5-amino-1- (5''-phospho-D-ribosyl)-4-imidazolecarboxamide ketol-isomerase | H+ + phosphoribosylformiminoaicar-phosphate ⇌ phosphoribulosylformimino-AICAR-phosphate | cytosol | 5.3.1.16 | VIBHAR_RS08610 | -
Imidazole-glycerol-3-phosphate synthase | L-Glutamine + phosphoribulosylformimino-AICAR-phosphate → L-Glutamate + 2 H+ + D-erythro-imidazol-glycerol-phosphate + AICAR | cytosol | 2.4.2.-, 4.1.3.-, 4.3.2.10 | VIBHAR_RS08615 and VIBHAR_RS08605 | -
D-erythro-1-(Imidazol-4-yl)glycerol 3-phosphate hydro-lyase | D-erythro-imidazol-glycerol-phosphate → H2O + imidazole acetol-phosphate | cytosol | 4.2.1.19 | VIBHAR_RS08600 | -
L-Histidinol-phosphate phosphohydrolase | H2O + L-histidinol-phosphate → Phosphate + L-Histidinol | cytosol | 3.1.3.15 | VIBHAR_RS08600 | -
L-Histidinol:NAD+ oxidoreductase | NAD + L-Histidinol ⇌ NADH + H+ + L-Histidinal | cytosol | 1.1.1.23 | VIBHAR_RS08590 | -
L-Histidinal:NAD+ oxidoreductase | H2O + NAD + L-Histidinal → NADH + 2 H+ + L-Histidine | cytosol | 1.1.1.23 | VIBHAR_RS08590 | -
L-histidine ammonia-lyase (urocanate-forming) | L-Histidine → NH3 + Urocanate | cytosol | 4.3.1.3 | VIBHAR_RS09715 | -
4,5-Dihydro-4-oxo-5-imidazolepropanoate hydro-lyase | H+ + 4-Imidazolone-5-propanoate ⇌ H2O + Urocanate | cytosol | 4.2.1.49 | VIBHAR_RS09720 | -
4-imidazolone-5-propanoate amidohydrolase | H2O + H+ + 4-Imidazolone-5-propanoate → N-Formimino-L-glutamate | cytosol | 3.5.2.7 | VIBHAR_RS09730 | -
Imidazole acetaldehyde:NAD+ oxidoreductase | H2O + NAD + Imidazole acetaldehyde → NADH + 2 H+ + 4-Imidazoleacetate | cytosol | 1.2.1.3 | VIBHAR_RS11365 and VIBHAR_RS21295 | -

Genes: VIBHAR_RS08595, VIBHAR_RS09715, VIBHAR_RS08585, VIBHAR_RS08600, VIBHAR_RS08590, VIBHAR_RS08620, VIBHAR_RS08610, VIBHAR_RS09730, VIBHAR_RS08615, VIBHAR_RS08605, VIBHAR_RS11365, VIBHAR_RS21295, VIBHAR_RS09725, VIBHAR_RS09720